Threonine and Lysine Metabolism in Ruminococcus gnavus AGR2154
Subsystem of EMBL GEMs Ruminococcus gnavus AGR2154, a genome-scale metabolic model of Ruminococcus gnavus AGR2154. It holds 12 reactions and 15 genes.
The model file names no subsystems; reactions are grouped by the subsystem or pathway that their identifiers have in BiGG, VMH, KEGG or MetaCyc, so a group may be only a fragment of its pathway.

reaction | equation | compartment | EC | gene rule | PMID
ASPK: Aspartate kinase | L-Aspartate + ATP <-> 4-Phospho-L-aspartate + ADP | cytosol | 2.7.2.4 | WP_024852345.1 or WP_024852776.1 | -
ATHRDHr: L-allo-threonine dehydrogenase | L-Allo-threonine + Nicotinamide adenine dinucleotide phosphate <-> L-2-Amino-3-oxobutanoate + H+ + Nicotinamide adenine dinucleotide phosphate - reduced | cytosol | 1.1.1.381 | - | -
HSDy: Homoserine dehydrogenase (NADPH) | L-Homoserine + Nicotinamide adenine dinucleotide phosphate <-> L-Aspartate 4-semialdehyde + H+ + Nicotinamide adenine dinucleotide phosphate - reduced | cytosol | 1.1.1.3 | WP_024852778.1 or WP_024854356.1 | -
DHDPS: Dihydrodipicolinate synthase | L-Aspartate 4-semialdehyde + Pyruvate -> 2,3-Dihydrodipicolinate + H+ + 2 H2O | cytosol | - | WP_024852394.1 or WP_024852785.1 | -
DHDPRy: Dihydrodipicolinate reductase (NADPH) | 2,3-Dihydrodipicolinate + H+ + Nicotinamide adenine dinucleotide phosphate - reduced -> Nicotinamide adenine dinucleotide phosphate + 2,3,4,5-Tetrahydrodipicolinate | cytosol | 1.3.1.26 | WP_024852784.1 | -
THDPS: Tetrahydrodipicolinate succinylase | H2O + Succinyl-CoA + 2,3,4,5-Tetrahydrodipicolinate -> Coenzyme A + N-Succinyl-2-L-amino-6-oxoheptanedioate | cytosol | 2.3.1.117 | - | -
SDPTA: Succinyldiaminopimelate transaminase | 2-Oxoglutarate + N-Succinyl-LL-2,6-diaminoheptanedioate <-> L-Glutamate + N-Succinyl-2-L-amino-6-oxoheptanedioate | cytosol | 2.6.1.17 | WP_024852513.1 | -
SDPDS: Succinyl-diaminopimelate desuccinylase | H2O + N-Succinyl-LL-2,6-diaminoheptanedioate -> LL-2,6-Diaminoheptanedioate + Succinate | cytosol | 3.5.1.18 | WP_024852933.1 | -
DAPE: Diaminopimelate epimerase | LL-2,6-Diaminoheptanedioate <-> Meso-2,6-Diaminoheptanedioate | cytosol | 5.1.1.7 | WP_022038593.1 or WP_024853250.1 | -
DAPDC: Diaminopimelate decarboxylase | Meso-2,6-Diaminoheptanedioate + H+ -> CO2 + L-Lysine | cytosol | 4.1.1.20 | WP_024852451.1 | -
LYSDC: Lysine decarboxylase | H+ + L-Lysine -> 1,5-Diaminopentane + CO2 | cytosol | 4.1.1.18 | WP_024853633.1 or WP_024853793.1 | -
THRS: Threonine synthase | H2O + O-Phospho-L-homoserine -> Phosphate + L-Threonine | cytosol | 4.2.3.1 | WP_024854390.1 | -